One subsystem of Path2Models BMID000000141006, a genome-scale metabolic model of Escherichia coli O157:H7 str. EDL933: 15 reactions and 15 genes.
The model assigns no subsystems; reactions are grouped by the KEGG pathway of their KEGG reaction, so a group may be only a fragment of its pathway. Arrows are two-way because the pipeline did not curate directions.

1. ATP:L-aspartate 4-phosphotransferase, EC 2.7.2.4
   ATP + L-aspartate(1-) <-> 4-phosphonato-L-aspartic acid(2-) + ADP  (intracellular)
   Genes: Z0002 or Z5495 or Z5622

2. L-Aspartate-4-semialdehyde:NADP+ oxidoreductase (phosphorylating), EC 1.2.1.11
   H(+) + 4-phosphonato-L-aspartic acid(2-) + NADPH <-> L-aspartate 4-semialdehyde + NADP(+) + phosphate  (intracellular)
   Genes: Z4797

3. L-Homoserine:NAD+ oxidoreductase, EC 1.1.1.3
   H(+) + NADH(2-) + L-aspartate 4-semialdehyde <-> L-homoserine zwitterion + NAD(+)  (intracellular)
   Genes: Z0002 or Z5495

4. L-homoserine:NADP+ oxidoreductase, EC 1.1.1.3
   H(+) + L-aspartate 4-semialdehyde + NADPH <-> L-homoserine zwitterion + NADP(+)  (intracellular)
   Genes: Z0002 or Z5495

5. 2,3,4,5-Tetrahydrodipicolinate:NADP+ oxidoreductase, EC 1.3.1.26
   H(+) + NADPH + (S)-2,3-dihydrodipicolinate <-> (S)-2,3,4,5-tetrahydrodipicolinate(2-) + NADP(+)  (intracellular)
   Genes: Z0036

6. 2,3,4,5-Tetrahydrodipicolinate:NAD+ oxidoreductase, EC 1.3.1.26
   H(+) + NADH(2-) + (S)-2,3-dihydrodipicolinate <-> (S)-2,3,4,5-tetrahydrodipicolinate(2-) + NAD(+)  (intracellular)
   Genes: Z0036

7. Succinyl-CoA:2,3,4,5-tetrahydropyridine-2,6-dicarboxylate N-succinyltransferase, EC 2.3.1.117
   H2O + (S)-2,3,4,5-tetrahydrodipicolinate(2-) + succinyl-CoA(5-) <-> CoA + L-2-succinylamino-6-oxoheptanedioate(3-)  (intracellular)
   Genes: Z0176

8. N-Succinyl-L-2,6-diaminoheptanedioate:2-oxoglutarate amino-transferase, EC 2.6.1.17
   L-2-succinylamino-6-oxoheptanedioate(3-) + L-glutamate <-> N-(3-carboxylatopropionyl)-LL-2,6-diaminopimelate(2-) + 2-oxoglutarate  (intracellular)
   Genes: Z4720

9. N-Succinyl-LL-2,6-diaminoheptanedioate amidohydrolase, EC 3.5.1.18
   succinate(2-) + (2S,6S)-2,6-diaminopimelic acid dizwitterion <-> N-(3-carboxylatopropionyl)-LL-2,6-diaminopimelate(2-) + H2O  (intracellular)
   Genes: Z3730

10. L-aspartate-4-semialdehyde hydro-lyase [adding pyruvate and cyclizing; (2S,4S)-4-hydroxy-2,3,4,5-tetrahydrodipicolinate-forming], EC 4.3.3.-, 4.3.3.7
   pyruvate + L-aspartate 4-semialdehyde <-> H(+) + H2O + (4S)-4-hydroxy-2,3,4,5-tetrahydro-(2S)-dipicolinate  (intracellular)
   Genes: Z3737

11. UDP-N-acetylmuramoyl-L-alanyl-D-glutamyl-meso-2,6-diaminoheptanedioate:D-alanyl-D-alanine ligase(ADP-forming), EC 6.3.2.10, 6.3.2.15
   H(+) + UDP-N-acetylmuramoyl-L-alanyl-D-glutamyl-6-carboxy-L-lysyl-D-alanyl-D-alanine + ADP + phosphate <-> UDP-N-acetylmuramoyl-L-alanyl-D-gamma-glutamyl-meso-2,6-diaminoheptanedioate(4-) + ATP + D-alanyl-D-alanine  (intracellular)
   Genes: Z0096

12. UDP-N-acetylmuramoyl-L-alanyl-D-glutamate:(L)-meso-2,6-diaminoheptanedioate gamma-ligase (ADP-forming), EC 6.3.2.13
   H(+) + UDP-N-acetylmuramoyl-L-alanyl-D-gamma-glutamyl-meso-2,6-diaminoheptanedioate(4-) + ADP + phosphate <-> ATP + meso-2,6-diaminopimelic acid dizwitterion + UDP-N-acetylmuramoyl-L-alanyl-D-glutamate(4-)  (intracellular)
   Genes: Z0095

13. LL-2,6-Diaminoheptanedioate 2-epimerase, EC 5.1.1.7
   (2S,6S)-2,6-diaminopimelic acid dizwitterion <-> meso-2,6-diaminopimelic acid dizwitterion  (intracellular)
   Genes: Z5326

14. meso-2,6-diaminoheptanedioate carboxy-lyase (L-lysine-forming), EC 4.1.1.20
   H(+) + meso-2,6-diaminopimelic acid dizwitterion <-> CO(2) + L-lysinium(1+)  (intracellular)
   Genes: Z4156

15. 2-Hydroxybutane-1,2,4-tricarboxylate hydro-lyase, EC 4.2.1.114, 4.2.1.36, 4.2.1.79
   H2O + but-1-ene-1,2,4-tricarboxylate <-> (2R)-homocitrate  (intracellular)
   Genes: Z0942 or Z2532

Genes: Z0002, Z5495, Z5622, Z4797, Z0096, Z3737, Z0036, Z0176, Z4720, Z3730, Z5326, Z4156, Z0095, Z0942, Z2532

Subsystem: Lysine biosynthesis